2-methylcitrate cycle II in an organism or community that the file does not name
Subsystem of gapfilled_cpd00042_c0 (C-CoMP-STC/GEM-mit1002), a genome-scale metabolic model of an organism or community that the file does not name. It holds 3 reactions.
The model file names no subsystems; reactions are grouped by the subsystem or pathway that their identifiers have in BiGG, VMH, KEGG or MetaCyc, so a group may be only a fragment of its pathway.

- H2O + Oxaloacetate + Propionyl-CoA → CoA + H+ + (1S,2S)-2-hydroxy-1-methylpropane-1,2,3-tricarboxylate in the cytosol. 2-methylcitrate synthase (EC 2.3.3.5), no gene assigned.
- (1S,2S)-2-hydroxy-1-methylpropane-1,2,3-tricarboxylate ⇌ H2O + (1E)-1-methylprop-1-ene-1,2,3-tricarboxylate in the cytosol. 2-methylcitrate dehydratase (2-methyl-trans-aconitate forming) (EC 4.2.1.117), no gene assigned.
- (1E)-1-methylprop-1-ene-1,2,3-tricarboxylate ⇌ cis-2-Methylaconitate in the cytosol. 2-methylaconitate isomerase, no gene assigned.